L-tryptophan degradation V (side chain pathway) in an organism or community that the file does not name
Subsystem of SRR22360836_bin.2 (ParkinsonLab/Chicken_microbiome), a genome-scale metabolic model of an organism or community that the file does not name. It holds 46 reactions and 5 genes.

- NAD + Ethanol <=> H+ + NADH + Acetaldehyde in the cytosol. Ethanol:NAD+ oxidoreductase (EC 1.1.1.1), encoded by k141_114030_6146_8116 or k141_33621_3448_6027.
- H2O + NAD + Acetaldehyde => 2 H+ + NADH + Acetate in the cytosol. Acetaldehyde:NAD+ oxidoreductase (EC 1.2.1.3, 1.1.1.70), encoded by k141_1997_1525_221.
- H2O + Acetaldehyde + NADP => 2 H+ + Acetate + NADPH in the cytosol. Acetaldehyde:NADP+ oxidoreductase (EC 1.2.1.5), no gene assigned.
- 2 H+ + NADH + beta-Alanine <=> H2O + NAD + 3-Aminopropanal in the cytosol. 3-aminopropanal:NAD+ oxidoreductase (EC 1.2.1.3, 1.1.1.70), encoded by k141_1997_1525_221.
- NAD + Glycerol <=> H+ + NADH + D-Glyceraldehyde in the cytosol. Glycerol:NAD+ oxidoreductase (EC 1.1.1.1), encoded by k141_114030_6146_8116 or k141_33621_3448_6027.
- NAD + Retinol <=> H+ + NADH + Retinal in the cytosol. Retinol:NAD+ oxidoreductase (EC 1.1.1.1), encoded by k141_114030_6146_8116 or k141_33621_3448_6027.
- H+ + NADH + Propanal <=> NAD + Optal in the cytosol. Propane-1,3-diol:NAD+ 1-oxidoreductase (EC 1.1.1.1), encoded by k141_114030_6146_8116 or k141_33621_3448_6027.
- NAD + 2-phenylethanol <=> H+ + NADH + alpha-Tolualdehyde in the cytosol. Phenylethylalcohol:NAD+ oxidoreductase (EC 1.1.1.1), encoded by k141_114030_6146_8116 or k141_33621_3448_6027.
- H2O + NAD + alpha-Tolualdehyde <=> H+ + NADH + PACT in the cytosol. Phenylacetaldehyde:NAD+ oxidoreductase (EC 1.2.1.5), encoded by k141_1997_1522_227.
- H2O + NADP + alpha-Tolualdehyde <=> H+ + NADPH + PACT in the cytosol. Aldehyde:NADP+ oxidoreductase (EC 1.2.1.5), encoded by k141_1997_1522_227.
- H2O + NAD + Protocatechuatealdehyde <=> 2 H+ + NADH + Homoprotocatechuate in the cytosol. 3,4-Dihydroxyphenylacetaldehyde:NAD+ oxidoreductase (EC 1.2.1.3, 1.1.1.70), encoded by k141_1997_1525_221.
- H2O + NADP + Protocatechuatealdehyde <=> 2 H+ + NADPH + Homoprotocatechuate in the cytosol. 3,4-Dihydroxyphenylacetaldehyde:NADP+ oxidoreductase (EC 1.2.1.5), encoded by k141_1997_1522_227.
- NAD + Tyrosol <=> H+ + NADH + 4-Hydroxyphenylacetaldehyde in the cytosol. 4-Hydroxyphenylethanol:NAD+ oxidoreductase (EC 1.1.1.1), encoded by k141_114030_6146_8116 or k141_33621_3448_6027.
- H2O + NAD + 4-Hydroxyphenylacetaldehyde <=> 2 H+ + NADH + 4-Hydroxyphenylacetate in the cytosol. 4-Hydroxyphenylacetaldehyde:NAD+ oxidoreductase (EC 1.2.1.53), encoded by k141_1997_1495_209.
- H2O + NADP + 4-Hydroxyphenylacetaldehyde <=> 2 H+ + NADPH + 4-Hydroxyphenylacetate in the cytosol. 4-Hydroxyphenylacetaldehyde:NADP+ oxidoreductase (EC 1.2.1.5), encoded by k141_1997_1522_227.
- NAD + 5beta-Cholestane-3alpha,7alpha,26-triol <=> H+ + NADH + 3alpha,7alpha-Dihydroxy-5beta-cholestan-26-al in the cytosol. rxn03282 (EC 1.1.1.1), encoded by k141_114030_6146_8116 or k141_33621_3448_6027.
- NAD + 3,4-Dihydroxyphenylethyleneglycol <=> H+ + NADH + 3,4-Dihydroxymandelaldehyde in the cytosol. 3,4-Dihydroxyphenylethyleneglycol:NAD+ oxidoreductase (EC 1.1.1.1), encoded by k141_114030_6146_8116 or k141_33621_3448_6027.
- H2O + NAD + 3,4-Dihydroxymandelaldehyde <=> 2 H+ + NADH + Dihydroxymandelic acid in the cytosol. 3,4-Dihydroxymandelaldehyde:NAD+ oxidoreductase (EC 1.2.1.3, 1.1.1.70), encoded by k141_1997_1525_221.
- H2O + NADP + 3,4-Dihydroxymandelaldehyde <=> 2 H+ + NADPH + Dihydroxymandelic acid in the cytosol. 3,4-Dihydroxymandelaldehyde:NADP+ oxidoreductase (EC 1.2.1.5), encoded by k141_1997_1522_227.
- H2O + NAD + 3-Methoxy-4-hydroxyphenylacetaldehyde <=> 2 H+ + NADH + Homovanillate in the cytosol. 3-Methoxy-4-hydroxyphenylacetaldehyde:NAD+ oxidoreductase (EC 1.2.1.5), encoded by k141_1997_1522_227.
- H2O + NADP + 3-Methoxy-4-hydroxyphenylacetaldehyde <=> 2 H+ + NADPH + Homovanillate in the cytosol. 3-Methoxy-4-hydroxyphenylacetaldehyde:NADP+ oxidoreductase (EC 1.2.1.5), encoded by k141_1997_1522_227.
- H2O + NAD + 3-Methoxy-4-hydroxyphenylglycolaldehyde <=> 2 H+ + NADH + Vanillylmandelic acid in the cytosol. 3-Methoxy-4-hydroxyphenylglycolaldehyde:NAD+ oxidoreductase (EC 1.2.1.3, 1.1.1.70), encoded by k141_1997_1525_221.
- H2O + NADP + 3-Methoxy-4-hydroxyphenylglycolaldehyde <=> 2 H+ + NADPH + Vanillylmandelic acid in the cytosol. 3-Methoxy-4-hydroxyphenylglycolaldehyde:NADP+ oxidoreductase (EC 1.2.1.5), encoded by k141_1997_1522_227.
- H2O + NAD + Methylimidazoleacetaldehyde <=> 2 H+ + NADH + Methylimidazoleacetate in the cytosol. 3-Methylimidazole acetaldehyde:NAD+ oxidoreductase (EC 1.2.1.5), encoded by k141_1997_1522_227.
- NAD + Isoamyl alcohol <=> H+ + NADH + 3-Methylbutanal in the cytosol. 3-Methylbutanol:NAD(P) oxidoreductase (EC 1.1.1.1), encoded by k141_114030_6146_8116 or k141_33621_3448_6027.
- NAD + 1-Naphthalenemethanol <=> H+ + NADH + 1-Naphthaldehyde in the cytosol. 1-hydroxymethylnaphthalene:NAD+ oxidoreductase (EC 1.1.1.1), encoded by k141_114030_6146_8116 or k141_33621_3448_6027.
- NAD + (2-Naphthyl)methanol <=> H+ + NADH + 2-Naphthaldehyde in the cytosol. (2-naphthyl)methanol:NAD+ oxidoreductase (EC 1.1.1.1), encoded by k141_114030_6146_8116 or k141_33621_3448_6027.
- NAD + Chloral hydrate => 2 H+ + NADH + Trichloroacetate in the cytosol. Chloral:NAD(P)+ oxidoreductase (EC 1.2.1.5), encoded by k141_1997_1522_227.
- H+ + NADH + Chloral hydrate => H2O + NAD + Trichloroethanol in the cytosol. Trichloroethanol:NAD+ oxidoreductase (EC 1.1.1.1), encoded by k141_114030_6146_8116 or k141_33621_3448_6027.
- H2O + NAD + Butanal => 2 H+ + NADH + Butyrate in the cytosol. aldehyde dehydrogenase [NAD(P)+] (EC 1.2.1.5), encoded by k141_1997_1522_227.
- H2O + NADP + Indoleacetaldehyde <=> 2 H+ + NADPH + Indoleacetate in the cytosol. aldehyde dehydrogenase (indole-3-acetaldehyde, NADP), mitochondrial (EC 1.2.1.5), encoded by k141_1997_1522_227.
- H2O + NAD + Decanal <=> 2 H+ + NADH + Decanoate in the cytosol. aldehyde dehydrogenase [NAD(P)+] (EC 1.2.1.5), encoded by k141_1997_1522_227.
- H2O + NAD + Dodecanal <=> 2 H+ + NADH + ddca in the cytosol. aldehyde dehydrogenase [NAD(P)+] (EC 1.2.1.5), encoded by k141_1997_1522_227.
- H2O + NAD + tetradecanal <=> 2 H+ + NADH + Myristic acid in the cytosol. aldehyde dehydrogenase [NAD(P)+] (EC 1.2.1.5), encoded by k141_1997_1522_227.
- H2O + NAD + pentanal <=> 2 H+ + NADH + Valerate in the cytosol. aldehyde dehydrogenase [NAD(P)+] (EC 1.2.1.5), encoded by k141_1997_1522_227.
- H2O + NAD + hexanal <=> 2 H+ + NADH + Hexanoate in the cytosol. aldehyde dehydrogenase [NAD(P)+] (EC 1.2.1.5), encoded by k141_1997_1522_227.
- H2O + NAD + Heptanal <=> 2 H+ + NADH + HPA in the cytosol. aldehyde dehydrogenase [NAD(P)+] (EC 1.2.1.5), encoded by k141_1997_1522_227.
- H2O + NAD + nonanal <=> 2 H+ + NADH + Nonanoate in the cytosol. aldehyde dehydrogenase [NAD(P)+] (EC 1.2.1.5), encoded by k141_1997_1522_227.
- H+ + NADH + Aldophosphamide <=> NAD + Alcophosphamide in the cytosol. alcophosphamide:NAD+ oxidoreductase (EC 1.1.1.1), encoded by k141_114030_6146_8116 or k141_33621_3448_6027.
- H2O + NAD + Aldophosphamide <=> 2 H+ + NADH + Carboxyphosphamide in the cytosol. carboxyphosphamide:NAD+ oxidoreductase (EC 1.2.1.5), encoded by k141_1997_1522_227.
- H2O + NADP + Aldophosphamide <=> 2 H+ + NADPH + Carboxyphosphamide in the cytosol. carboxyphosphamide:NADP+ oxidoreductase (EC 1.2.1.5), encoded by k141_1997_1522_227.
- NAD + 2-Phenyl-1,3-propanediol monocarbamate <=> H+ + NADH + 3-Carbamoyl-2-phenylpropionaldehyde in the cytosol. 2-phenyl-1,3-propanediol monocarbamate:NAD+ oxidoreductase (EC 1.1.1.1), encoded by k141_114030_6146_8116 or k141_33621_3448_6027.
- H2O + NAD + 3-Carbamoyl-2-phenylpropionaldehyde <=> 2 H+ + NADH + 3-Carbamoyl-2-phenylpropionic acid in the cytosol. 3-carbamoyl-2-phenylpropionaldehyde:NAD+ oxidoreductase (EC 1.2.1.5), encoded by k141_1997_1522_227.
- NAD + 4-Hydroxy-5-phenyltetrahydro-1,3-oxazin-2-one <=> H+ + NADH + 5-Phenyl-1,3-oxazinane-2,4-dione in the cytosol. 4-hydroxy-5-phenyltetrahydro-1,3-oxazin-2-one:NAD+ oxidoreductase (EC 1.1.1.1), encoded by k141_114030_6146_8116 or k141_33621_3448_6027.
- NAD + trans-3-Chloro-2-propene-1-ol <=> H+ + NADH + 3-Chloroallyl aldehyde in the cytosol. trans-3-Chloro-2-propene-1-ol:NAD+ oxidoreductase (EC 1.1.1.1), encoded by k141_114030_6146_8116 or k141_33621_3448_6027.
- NAD + cis-3-Chloro-2-propene-1-ol <=> H+ + NADH + cis-3-Chloroallyl aldehyde in the cytosol. cis-3-Chloro-2-propene-1-ol:NAD+ oxidoreductase (EC 1.1.1.1), encoded by k141_114030_6146_8116 or k141_33621_3448_6027.

Genes: k141_1997_1525_221, k141_114030_6146_8116, k141_33621_3448_6027, k141_1997_1522_227, k141_1997_1495_209